Nicotinate and nicotinamide metabolism - Stutzerimonas stutzeri ATCC 17588 = LMG 11199
KEGG pathway psz00760
Organism: Stutzerimonas stutzeri ATCC 17588 = LMG 11199 (Prokaryotes > Bacteria > other Gammaproteobacteria > Stutzerimonas)
Projected from a reference pathway through KEGG orthologs, so not all of it need apply to this organism.
Class: Metabolism > Metabolism of cofactors and vitamins

NAD biosynthesis, aspartate => quinolinate => NAD (module M00115, complete in this genome)
(1) L-Aspartate => Iminoaspartate. L-Aspartate + Oxygen <=> Iminoaspartate + Hydrogen peroxide (R00481, EC 1.4.3.16). Catalysed by L-aspartate oxidase: nadB (PSTAB_1130).
(2) Iminoaspartate => Quinolinate. Quinolinate + 2 H2O + Orthophosphate <=> Iminoaspartate + Glycerone phosphate (R04292, EC 2.5.1.72). Catalysed by quinolinate synthase: nadA (PSTAB_2818).
(3) Quinolinate => Nicotinate D-ribonucleotide. Nicotinate D-ribonucleotide + Diphosphate + CO2 <=> Quinolinate + 5-Phospho-alpha-D-ribose 1-diphosphate (R03348, EC 2.4.2.19). Catalysed by nicotinate-nucleotide pyrophosphorylase (carboxylating): nadC (PSTAB_3603).
(4) Nicotinate D-ribonucleotide <=> Deamino-NAD+. ATP + Nicotinate D-ribonucleotide <=> Diphosphate + Deamino-NAD+ (R03005, EC 2.7.7.18). Catalysed by nicotinate-nucleotide adenylyltransferase: nadD (PSTAB_3739).
(5) Deamino-NAD+ => NAD+. ATP + Deamino-NAD+ + Ammonia <=> AMP + Diphosphate + NAD+ (R00189, EC 6.3.1.5). Catalysed by NAD+ synthase: nadE (PSTAB_1729).

Further reactions
* Succinate semialdehyde => Succinate. Succinate semialdehyde + NAD+ + H2O <=> Succinate + NADH + H+ (R00713, EC 1.2.1.16). Catalysed by succinate-semialdehyde dehydrogenase / glutarate-semialdehyde dehydrogenase: gabD (PSTAB_0635), gabD (PSTAB_0149).
* Succinate semialdehyde => Succinate. Succinate semialdehyde + NADP+ + H2O <=> Succinate + NADPH + H+ (R00714, EC 1.2.1.16, 1.2.1.79). Catalysed by succinate-semialdehyde dehydrogenase / glutarate-semialdehyde dehydrogenase: gabD.
* Nicotinate D-ribonucleotide <=> Nicotinate. Nicotinate D-ribonucleotide + Diphosphate + ADP + Orthophosphate <=> Nicotinate + 5-Phospho-alpha-D-ribose 1-diphosphate + ATP + H2O + H+ (R01724, EC 6.3.4.21). Catalysed by nicotinate phosphoribosyltransferase: pncB (PSTAB_3172).
* Nicotinate D-ribonucleotide => Nicotinate D-ribonucleoside. Nicotinate D-ribonucleotide + H2O <=> Nicotinate D-ribonucleoside + Orthophosphate (R03346, EC 3.1.3.5). Catalysed by 5'-nucleotidase: ushA (PSTAB_4121); 5'/3'-nucleotidase: surE (PSTAB_1474).
* Deamino-NAD+ => Nicotinate D-ribonucleotide. Deamino-NAD+ + H2O <=> AMP + Nicotinate D-ribonucleotide (R03004, EC 3.6.1.22, 3.6.1.9). Catalysed by NAD+ diphosphatase: nudC (PSTAB_2132); nucleoside triphosphate diphosphatase: mazG (PSTAB_2651).
* NAD+ => Nicotinamide D-ribonucleotide. NAD+ + H2O <=> AMP + Nicotinamide D-ribonucleotide (R00103, EC 3.6.1.22, 3.6.1.9). Catalysed by NAD+ diphosphatase: nudC; nucleoside triphosphate diphosphatase: mazG.
* Nicotinamide D-ribonucleotide <=> NAD+. ATP + Nicotinamide D-ribonucleotide <=> Diphosphate + NAD+ (R00137, EC 2.7.7.18). Catalysed by nicotinate-nucleotide adenylyltransferase: nadD.
* NAD+ => NADP+. ATP + NAD+ <=> ADP + NADP+ (R00104, EC 2.7.1.23). Catalysed by NAD+ kinase: ppnK (PSTAB_2317).
* NAD+ <=> NADP+. NADPH + NAD+ <=> NADP+ + NADH (R00112, EC 1.6.1.1). Catalysed by NAD(P) transhydrogenase: sthA (PSTAB_2628).
* NAD+ => Nicotinamide. NAD+ + Histone N6-acetyl-L-lysine + H2O <=> Nicotinamide + Histone-L-lysine + O-Acetyl-ADP-ribose + H+ (R10633, EC 2.3.1.286). Catalysed by NAD-dependent protein deacetylase/lipoamidase: PSTAB_1277, PSTAB_1852.
* NAD+ => Nicotinamide. NAD+ + Protein N6-acetyl-L-lysine + H2O <=> Nicotinamide + Protein lysine + O-Acetyl-ADP-ribose + H+ (R10634, EC 2.3.1.286). Catalysed by NAD-dependent protein deacetylase/lipoamidase: PSTAB_1277, PSTAB_1852.
* NAD+ <=> NADP+. NADPH + NAD+ + H+ <=> NADP+ + NADH + H+ (R13176, EC 7.1.1.1). Catalysed by proton-translocating NAD(P)+ transhydrogenase subunit alpha: PSTAB_0183, PSTAB_0184; proton-translocating NAD(P)+ transhydrogenase subunit beta: pntB (PSTAB_0182).
* Nicotinamide D-ribonucleotide => Nicotinate D-ribonucleotide. Nicotinamide D-ribonucleotide + H2O <=> Nicotinate D-ribonucleotide + Ammonia (R02322, EC 3.5.1.42). Catalysed by nicotinamide-nucleotide amidase: PSTAB_1411, PSTAB_2024.
* Nicotinamide D-ribonucleotide => Nicotinamide-beta-riboside. Nicotinamide D-ribonucleotide + H2O <=> Nicotinamide-beta-riboside + Orthophosphate (R02323, EC 3.1.3.5). Catalysed by 5'-nucleotidase: ushA; 5'/3'-nucleotidase: surE.

Modules complete in this genome
* NAD biosynthesis, aspartate => quinolinate => NAD (M00115)
